# Metabolic pathways - Enterobacter quasiroggenkampii (part 4 of 10)
KEGG pathway equ01100
Organism: Enterobacter quasiroggenkampii (Prokaryotes > Bacteria > Enterobacteria > Enterobacter)
The steps and any description are KEGG's general ones. This genome's genes are matched to them by orthology.

UDP-MurNAc biosynthesis, Fru-6P => UDP-MurNAc (module M00995, complete in this genome)
5. UDP-N-acetyl-alpha-D-glucosamine <=> UDP-N-acetyl-3-(1-carboxyvinyl)-D-glucosamine. Phosphoenolpyruvate + UDP-N-acetyl-alpha-D-glucosamine <=> UDP-N-acetyl-3-(1-carboxyvinyl)-D-glucosamine + Orthophosphate (R00660, EC 2.5.1.7). Catalysed by UDP-N-acetylglucosamine 1-carboxyvinyltransferase: murA (OM418_19715).
6. UDP-N-acetyl-3-(1-carboxyvinyl)-D-glucosamine <=> UDP-N-acetylmuramate. UDP-N-acetylmuramate + NAD+ <=> UDP-N-acetyl-3-(1-carboxyvinyl)-D-glucosamine + NADH + H+ (R03191, EC 1.3.1.98). Catalysed by UDP-N-acetylmuramate dehydrogenase: murB (OM418_21140). Alternatively: UDP-N-acetylmuramate + NADP+ <=> UDP-N-acetyl-3-(1-carboxyvinyl)-D-glucosamine + NADPH + H+ (R03192, EC 1.3.1.98). Catalysed by UDP-N-acetylmuramate dehydrogenase: murB.

Tryptophan biosynthesis, chorismate => tryptophan (module M00023, complete in this genome)
1. Chorismate <=> Anthranilate. Chorismate + Ammonia <=> Anthranilate + Pyruvate + H2O (R00985, EC 4.1.3.27). Catalysed by anthranilate synthase component I: OM418_12325; anthranilate synthase/phosphoribosyltransferase: trpD (OM418_12330). Alternatively: Chorismate + L-Glutamine <=> Anthranilate + Pyruvate + L-Glutamate (R00986, EC 4.1.3.27). Catalysed by anthranilate synthase component I: OM418_12325; anthranilate synthase/phosphoribosyltransferase: trpD.
2. Anthranilate <=> N-(5-Phospho-D-ribosyl)anthranilate. N-(5-Phospho-D-ribosyl)anthranilate + Diphosphate <=> Anthranilate + 5-Phospho-alpha-D-ribose 1-diphosphate (R01073, EC 2.4.2.18). Catalysed by anthranilate synthase/phosphoribosyltransferase: trpD.
3. N-(5-Phospho-D-ribosyl)anthranilate <=> 1-(2-Carboxyphenylamino)-1-deoxy-D-ribulose 5-phosphate (R03509, EC 5.3.1.24). Catalysed by indole-3-glycerol phosphate synthase / phosphoribosylanthranilate isomerase: trpCF (OM418_12335).
4. 1-(2-Carboxyphenylamino)-1-deoxy-D-ribulose 5-phosphate <=> Indoleglycerol phosphate. 1-(2-Carboxyphenylamino)-1-deoxy-D-ribulose 5-phosphate <=> Indoleglycerol phosphate + CO2 + H2O (R03508, EC 4.1.1.48). Catalysed by indole-3-glycerol phosphate synthase / phosphoribosylanthranilate isomerase: trpCF.
5. Indoleglycerol phosphate <=> L-Tryptophan. L-Serine + Indoleglycerol phosphate <=> L-Tryptophan + D-Glyceraldehyde 3-phosphate + H2O (R02722, EC 4.2.1.20). Catalysed by tryptophan synthase alpha chain: trpA (OM418_12345); tryptophan synthase beta chain: trpB (OM418_12340).

De novo pyrimidine biosynthesis, glutamine (+ PRPP) => UMP (module M00051, complete in this genome)
1. L-Glutamine <=> Carbamoyl phosphate. 2 ATP + L-Glutamine + HCO3- + H2O <=> 2 ADP + Orthophosphate + L-Glutamate + Carbamoyl phosphate (R00575, EC 6.3.5.5). Catalysed by carbamoyl-phosphate synthase large subunit: carB (OM418_03355); carbamoyl-phosphate synthase small subunit: carA (OM418_03350).
2. Carbamoyl phosphate <=> N-Carbamoyl-L-aspartate. Carbamoyl phosphate + L-Aspartate <=> Orthophosphate + N-Carbamoyl-L-aspartate (R01397, EC 2.1.3.2). Catalysed by aspartate carbamoyltransferase catalytic subunit: pyrB (OM418_02450); aspartate carbamoyltransferase regulatory subunit: pyrI (OM418_02445).
3. N-Carbamoyl-L-aspartate <=> (S)-Dihydroorotate. (S)-Dihydroorotate + H2O <=> N-Carbamoyl-L-aspartate (R01993, EC 3.5.2.3). Catalysed by dihydroorotase: OM418_02380, pyrC (OM418_08100).
4. (S)-Dihydroorotate <=> Orotate. (S)-Dihydroorotate + Quinone <=> Orotate + Hydroquinone (R01868, EC 1.3.5.2). Catalysed by dihydroorotate dehydrogenase: pyrD (OM418_07405).
5. Orotate + 5-Phospho-alpha-D-ribose 1-diphosphate <=> Orotidine 5'-phosphate. Orotidine 5'-phosphate + Diphosphate <=> Orotate + 5-Phospho-alpha-D-ribose 1-diphosphate (R01870, EC 2.4.2.10). Catalysed by orotate phosphoribosyltransferase: pyrE (OM418_00450).
6. Orotidine 5'-phosphate <=> UMP. Orotidine 5'-phosphate <=> UMP + CO2 (R00965, EC 4.1.1.23). Catalysed by orotidine-5'-phosphate decarboxylase: pyrF (OM418_12240).

Glyoxylate cycle (module M00012, complete in this genome)
1. Acetyl-CoA + Oxaloacetate <=> Citrate. Reaction R00351 (OM418_06135), as in step 1 of module M00009.
2. Citrate <=> cis-Aconitate. Reaction R01325 (acnB, acnA), as in step 2 of module M00009.
3. cis-Aconitate <=> Isocitrate. Reaction R01900 (acnB, acnA), as in step 2 of module M00009.
4. Isocitrate <=> Glyoxylate. Isocitrate <=> Succinate + Glyoxylate (R00479, EC 4.1.3.1). Catalysed by isocitrate/methylisocitrate lyase: aceA (OM418_01145).
5. Acetyl-CoA + Glyoxylate <=> (S)-Malate. (S)-Malate + CoA <=> Acetyl-CoA + H2O + Glyoxylate (R00472, EC 2.3.3.9). Catalysed by malate synthase: aceB (OM418_01140).
6. (S)-Malate <=> Oxaloacetate. Reaction R00342 (mdh), as in step 10 of module M00009.

Und-P-alpha-L-Ara4N biosynthesis, UDP-Glc => UDP-L-Ara4FN => Und-P-alpha-L-Ara4N (module M00761, complete in this genome)
1. UDP-glucose <=> UDP-glucuronate. UDP-glucose + H2O + 2 NAD+ <=> UDP-glucuronate + 2 NADH + 2 H+ (R00286, EC 1.1.1.22). Catalysed by UDPglucose 6-dehydrogenase: ugd (OM418_14230).
2. UDP-glucuronate <=> UDP-L-Ara4O. UDP-glucuronate + NAD+ <=> UDP-L-Ara4O + CO2 + NADH + H+ (R07658, EC 1.1.1.305). Catalysed by UDP-4-amino-4-deoxy-L-arabinose formyltransferase / UDP-glucuronic acid dehydrogenase (UDP-4-keto-hexauronic acid decarboxylating): arnA (OM418_20885).
3. UDP-L-Ara4O <=> UDP-L-Ara4N. UDP-L-Ara4O + L-Glutamate <=> UDP-L-Ara4N + 2-Oxoglutarate (R07659, EC 2.6.1.87). Catalysed by UDP-4-amino-4-deoxy-L-arabinose-oxoglutarate aminotransferase: arnB (OM418_20895).
4. UDP-L-Ara4N <=> UDP-L-Ara4FN. 10-Formyltetrahydrofolate + UDP-L-Ara4N <=> Tetrahydrofolate + UDP-L-Ara4FN (R07660, EC 2.1.2.13). Catalysed by UDP-4-amino-4-deoxy-L-arabinose formyltransferase / UDP-glucuronic acid dehydrogenase (UDP-4-keto-hexauronic acid decarboxylating): arnA.
5. UDP-L-Ara4FN <=> Undecaprenyl phosphate alpha-L-Ara4FN. UDP-L-Ara4FN + di-trans,poly-cis-Undecaprenyl phosphate <=> Undecaprenyl phosphate alpha-L-Ara4FN + UDP (R07661, EC 2.4.2.53). Catalysed by undecaprenyl-phosphate 4-deoxy-4-formamido-L-arabinose transferase: arnC (OM418_20890).
6. Undecaprenyl phosphate alpha-L-Ara4FN <=> Undecaprenyl phosphate alpha-L-Ara4N. Undecaprenyl phosphate alpha-L-Ara4FN + H2O <=> Undecaprenyl phosphate alpha-L-Ara4N + Formate (R07662, EC 3.5.1.-). Catalysed by undecaprenyl phosphate-alpha-L-ara4FN deformylase: arnD (OM418_20880).

Trehalose biosynthesis, D-glucose-1P => trehalose (module M00565, complete in this genome)
1. D-Glucose 1-phosphate <=> ADP-glucose. ATP + D-Glucose 1-phosphate <=> Diphosphate + ADP-glucose (R00948, EC 2.7.7.27). Catalysed by glucose-1-phosphate adenylyltransferase: glgC (OM418_20805).
2. ADP-glucose <=> Amylose. ADP-glucose + Amylose <=> ADP + Amylose (R02421, EC 2.4.1.21). Catalysed by starch synthase: glgA (OM418_20800).
3. Amylose <=> Starch (R02110, EC 2.4.1.18). Catalysed by 1,4-alpha-glucan branching enzyme: glgB (OM418_20815).
4. Starch <=> Maltodextrin. Starch + n H2O <=> (n+1) Maltodextrin (R11261, EC 3.2.1.68). Catalysed by isoamylase: glgX (OM418_11215).
5. Maltodextrin <=> 1-alpha-D-[(1->4)-alpha-D-Glucosyl](n-1)-alpha-D-glucopyranoside (R01824, EC 5.4.99.15). Catalysed by (1->4)-alpha-D-glucan 1-alpha-D-glucosylmutase: treY (OM418_11220).
6. 1-alpha-D-[(1->4)-alpha-D-Glucosyl](n-1)-alpha-D-glucopyranoside <=> alpha,alpha-Trehalose. 1-alpha-D-[(1->4)-alpha-D-Glucosyl](n-1)-alpha-D-glucopyranoside + H2O <=> alpha,alpha-Trehalose + Maltodextrin (R11256, EC 3.2.1.141). Catalysed by maltooligosyltrehalose trehalohydrolase: treZ (OM418_11225).

Pyrimidine deoxyribonucleotide biosynthesis, UDP => dTTP (module M00938, complete in this genome)
1. UDP <=> dUDP. Reaction R02018 (nrdA, nrdE, nrdB, nrdF), as in step 7 of module M00053.
2. dUDP <=> dUTP. Reaction R02331 (ndk), as in step 8 of module M00053.
3. dUTP <=> dUMP. dUTP + H2O <=> dUMP + Diphosphate (R02100, EC 3.6.1.23). Catalysed by dUTP diphosphatase: dut (OM418_00460).
4. dUMP <=> dTMP. dUMP + 5,10-Methylenetetrahydrofolate <=> Dihydrofolate + dTMP (R02101, EC 2.1.1.45). Catalysed by thymidylate synthase: thyA (OM418_17765).
5. dTMP <=> dTDP. ATP + dTMP <=> ADP + dTDP (R02094, EC 2.7.4.9). Catalysed by dTMP kinase: tmk (OM418_08280).
6. dTDP <=> dTTP. ATP + dTDP <=> ADP + dTTP (R02093, EC 2.7.4.6). Catalysed by nucleoside-diphosphate kinase: ndk.

Ornithine biosynthesis, glutamate => ornithine (module M00028, complete in this genome)
1. L-Glutamate <=> N-Acetyl-L-glutamate. Acetyl-CoA + L-Glutamate <=> CoA + N-Acetyl-L-glutamate (R00259, EC 2.3.1.1). Catalysed by amino-acid N-acetyltransferase: argA (OM418_17720).
2. N-Acetyl-L-glutamate <=> N-Acetyl-L-glutamate 5-phosphate. ATP + N-Acetyl-L-glutamate <=> ADP + N-Acetyl-L-glutamate 5-phosphate (R02649, EC 2.7.2.8). Catalysed by acetylglutamate kinase: argB (OM418_21640).
3. N-Acetyl-L-glutamate 5-phosphate <=> N-Acetyl-L-glutamate 5-semialdehyde. N-Acetyl-L-glutamate 5-semialdehyde + Orthophosphate + NADP+ <=> N-Acetyl-L-glutamate 5-phosphate + NADPH + H+ (R03443, EC 1.2.1.38). Catalysed by N-acetyl-gamma-glutamyl-phosphate reductase: argC (OM418_21645).
4. N-Acetyl-L-glutamate 5-semialdehyde <=> N-Acetylornithine. N-Acetylornithine + 2-Oxoglutarate <=> N-Acetyl-L-glutamate 5-semialdehyde + L-Glutamate (R02283, EC 2.6.1.11). Catalysed by acetylornithine/N-succinyldiaminopimelate aminotransferase: OM418_20560.
5. N-Acetylornithine <=> L-Ornithine. N-Acetylornithine + H2O <=> Acetate + L-Ornithine (R00669, EC 3.5.1.16). Catalysed by acetylornithine deacetylase: argE (OM418_21650).

Guanine ribonucleotide biosynthesis, IMP => GDP,GTP (module M00050, complete in this genome)
1. IMP <=> Xanthosine 5'-phosphate. IMP + NAD+ + H2O <=> Xanthosine 5'-phosphate + NADH + H+ (R01130, EC 1.1.1.205). Catalysed by IMP dehydrogenase: guaB (OM418_16305).
2. Xanthosine 5'-phosphate <=> GMP. ATP + Xanthosine 5'-phosphate + Ammonia <=> AMP + Diphosphate + GMP (R01230, EC 6.3.5.2). Catalysed by GMP synthase (glutamine-hydrolysing): OM418_14740, guaA (OM418_16300). Alternatively: ATP + Xanthosine 5'-phosphate + L-Glutamine + H2O <=> AMP + Diphosphate + GMP + L-Glutamate (R01231, EC 6.3.5.2). Catalysed by GMP synthase (glutamine-hydrolysing): OM418_14740, guaA.
3. GMP <=> GDP. ATP + GMP <=> ADP + GDP (R00332, EC 2.7.4.8). Catalysed by guanylate kinase: gmk (OM418_00420).
4. GDP <=> GTP. ATP + GDP <=> ADP + GTP (R00330, EC 2.7.4.6). Catalysed by nucleoside-diphosphate kinase: ndk.

Pyrimidine ribonucleotide biosynthesis, UMP => UDP/UTP,CDP/CTP (module M00052, complete in this genome)
1. UMP <=> UDP. ATP + UMP <=> ADP + UDP (R00158, EC 2.7.4.22). Catalysed by uridylate kinase: pyrH (OM418_03955).
2. UDP <=> UTP. ATP + UDP <=> ADP + UTP (R00156, EC 2.7.4.6). Catalysed by nucleoside-diphosphate kinase: ndk.
3. UTP <=> CTP. ATP + UTP + Ammonia <=> ADP + Orthophosphate + CTP (R00571, EC 6.3.4.2). Catalysed by CTP synthase: pyrG (OM418_17570). Alternatively: ATP + UTP + L-Glutamine + H2O <=> ADP + Orthophosphate + CTP + L-Glutamate (R00573, EC 6.3.4.2). Catalysed by CTP synthase: pyrG.
4. CTP <=> CDP. ATP + CDP <=> ADP + CTP (R00570, EC 2.7.4.6). Catalysed by nucleoside-diphosphate kinase: ndk.

GABA biosynthesis, prokaryotes, putrescine => GABA (module M00136, complete in this genome)
1. Putrescine <=> gamma-L-Glutamylputrescine. ATP + L-Glutamate + Putrescine <=> ADP + Orthophosphate + gamma-L-Glutamylputrescine (R07414, EC 6.3.1.11). Catalysed by gamma-glutamylputrescine synthase: OM418_09775, OM418_14765.
2. gamma-L-Glutamylputrescine <=> gamma-Glutamyl-gamma-aminobutyraldehyde. gamma-L-Glutamylputrescine + H2O + Oxygen <=> gamma-Glutamyl-gamma-aminobutyraldehyde + Ammonia + Hydrogen peroxide (R07415, EC 1.4.3.-). Catalysed by gamma-glutamylputrescine oxidase: OM418_09755.
3. gamma-Glutamyl-gamma-aminobutyraldehyde <=> 4-(L-gamma-Glutamylamino)butanoate. gamma-Glutamyl-gamma-aminobutyraldehyde + NAD+ + H2O <=> 4-(L-gamma-Glutamylamino)butanoate + NADH + H+ (R07417, EC 1.2.1.99). Catalysed by 4-(gamma-glutamylamino)butanal dehydrogenase: puuC (OM418_09760). Alternatively: gamma-Glutamyl-gamma-aminobutyraldehyde + NADP+ + H2O <=> 4-(L-gamma-Glutamylamino)butanoate + NADPH + H+ (R07418, EC 1.2.1.99). Catalysed by 4-(gamma-glutamylamino)butanal dehydrogenase: puuC.
4. 4-(L-gamma-Glutamylamino)butanoate <=> 4-Aminobutanoate. 4-(L-gamma-Glutamylamino)butanoate + H2O <=> 4-Aminobutanoate + L-Glutamate (R07419, EC 3.5.1.94). Catalysed by gamma-glutamyl-gamma-aminobutyrate hydrolase: puuD (OM418_09770).

Glucuronate degradation, glucuronate => pyruvate + glyceraldehyde-3P (module M00061, complete in this genome)
1. D-Glucuronate <=> D-Fructuronate (R01482, EC 5.3.1.12). Catalysed by glucuronate isomerase: uxaC (OM418_19290).
2. D-Fructuronate <=> D-Mannonate. D-Mannonate + NAD+ <=> D-Fructuronate + NADH + H+ (R02454, EC 1.1.1.57). Catalysed by fructuronate reductase: OM418_10045.
3. D-Mannonate <=> 2-Dehydro-3-deoxy-D-gluconate. D-Mannonate <=> 2-Dehydro-3-deoxy-D-gluconate + H2O (R05606, EC 4.2.1.8). Catalysed by mannonate dehydratase: uxuA (OM418_15000); mannonate dehydratase: OM418_10030.
4. 2-Dehydro-3-deoxy-D-gluconate <=> 2-Dehydro-3-deoxy-6-phospho-D-gluconate. ATP + 2-Dehydro-3-deoxy-D-gluconate <=> ADP + 2-Dehydro-3-deoxy-6-phospho-D-gluconate (R01541, EC 2.7.1.45). Catalysed by 2-dehydro-3-deoxygluconokinase: OM418_00880, OM418_21065.
5. 2-Dehydro-3-deoxy-6-phospho-D-gluconate <=> Pyruvate + D-Glyceraldehyde 3-phosphate. 2-Dehydro-3-deoxy-6-phospho-D-gluconate <=> D-Glyceraldehyde 3-phosphate + Pyruvate (R05605, EC 4.1.2.14). Catalysed by 2-dehydro-3-deoxyphosphogluconate aldolase / (4S)-4-hydroxy-2-oxoglutarate aldolase: OM418_13330.

ADP-LDmanHep biosynthesis, sedoheptulose-7P => ADP-LDmanHep (module M00064, complete in this genome)
1. Sedoheptulose 7-phosphate <=> D-glycero-beta-D-manno-Heptose 7-phosphate (R05645, EC 5.3.1.28). Catalysed by D-sedoheptulose 7-phosphate isomerase: lpcA (OM418_04235).
2. D-glycero-beta-D-manno-Heptose 7-phosphate <=> D-glycero-beta-D-manno-Heptose 1,7-bisphosphate. ATP + D-glycero-beta-D-manno-Heptose 7-phosphate <=> ADP + D-glycero-beta-D-manno-Heptose 1,7-bisphosphate (R05646, EC 2.7.1.167). Catalysed by D-beta-D-heptose 7-phosphate kinase / D-beta-D-heptose 1-phosphate adenosyltransferase: hldE (OM418_18880).
3. D-glycero-beta-D-manno-Heptose 1,7-bisphosphate <=> D-glycero-beta-D-manno-Heptose 1-phosphate. D-glycero-beta-D-manno-Heptose 1,7-bisphosphate + H2O <=> D-glycero-beta-D-manno-Heptose 1-phosphate + Orthophosphate (R05647, EC 3.1.3.82). Catalysed by D-glycero-D-manno-heptose 1,7-bisphosphate phosphatase: gmhB (OM418_04100).
4. D-glycero-beta-D-manno-Heptose 1-phosphate <=> ADP-D-glycero-beta-D-manno-heptose. ATP + D-glycero-beta-D-manno-Heptose 1-phosphate <=> Diphosphate + ADP-D-glycero-beta-D-manno-heptose (R05644, EC 2.7.7.70). Catalysed by D-beta-D-heptose 7-phosphate kinase / D-beta-D-heptose 1-phosphate adenosyltransferase: hldE.
5. ADP-D-glycero-beta-D-manno-heptose <=> ADP-L-glycero-beta-D-manno-heptose (R05176, EC 5.1.3.20). Catalysed by ADP-L-glycero-D-manno-heptose 6-epimerase: rfaD (OM418_00535).

NAD biosynthesis, aspartate => quinolinate => NAD (module M00115, complete in this genome)
1. L-Aspartate <=> Iminoaspartate. L-Aspartate + Oxygen <=> Iminoaspartate + Hydrogen peroxide (R00481, EC 1.4.3.16). Catalysed by L-aspartate oxidase: nadB (OM418_16625).
2. Iminoaspartate <=> Quinolinate. Quinolinate + 2 H2O + Orthophosphate <=> Iminoaspartate + Glycerone phosphate (R04292, EC 2.5.1.72). Catalysed by quinolinate synthase: nadA (OM418_06275).
3. Quinolinate <=> Nicotinate D-ribonucleotide. Nicotinate D-ribonucleotide + Diphosphate + CO2 <=> Quinolinate + 5-Phospho-alpha-D-ribose 1-diphosphate (R03348, EC 2.4.2.19). Catalysed by nicotinate-nucleotide pyrophosphorylase (carboxylating): nadC (OM418_03665).
4. Nicotinate D-ribonucleotide <=> Deamino-NAD+. ATP + Nicotinate D-ribonucleotide <=> Diphosphate + Deamino-NAD+ (R03005, EC 2.7.7.1, 2.7.7.18). Catalysed by nicotinate-nucleotide adenylyltransferase: nadD (OM418_05865); HTH-type transcriptional regulator, transcriptional repressor of NAD biosynthesis genes: OM418_01515, nadR (OM418_03155).
5. Deamino-NAD+ <=> NAD+. ATP + Deamino-NAD+ + Ammonia <=> AMP + Diphosphate + NAD+ (R00189, EC 6.3.1.5). Catalysed by NAD+ synthase: nadE (OM418_08735).

Pantothenate biosynthesis, valine/L-aspartate => pantothenate (module M00119, complete in this genome)
1. L-Valine <=> 3-Methyl-2-oxobutanoic acid. Reaction R01214 (ilvE), as in step 5 of module M00019.
2. 3-Methyl-2-oxobutanoic acid <=> 2-Dehydropantoate. 5,10-Methylenetetrahydrofolate + 3-Methyl-2-oxobutanoic acid + H2O <=> Tetrahydrofolate + 2-Dehydropantoate (R01226, EC 2.1.2.11). Catalysed by 3-methyl-2-oxobutanoate hydroxymethyltransferase: panB (OM418_03815).
3. 2-Dehydropantoate <=> (R)-Pantoate. (R)-Pantoate + NADP+ <=> 2-Dehydropantoate + NADPH + H+ (R02472, EC 1.1.1.169). Catalysed by 2-dehydropantoate 2-reductase: panE (OM418_04735), OM418_05375.
4. New starting compound: L-Aspartate <=> beta-Alanine. L-Aspartate <=> beta-Alanine + CO2 (R00489, EC 4.1.1.11). Catalysed by aspartate 1-decarboxylase: panD (OM418_03805).
5. (R)-Pantoate + beta-Alanine <=> Pantothenate. ATP + (R)-Pantoate + beta-Alanine <=> AMP + Diphosphate + Pantothenate (R02473, EC 6.3.2.1). Catalysed by pantoate--beta-alanine ligase: panC (OM418_03810).

Coenzyme A biosynthesis, pantothenate => CoA (module M00120, complete in this genome)
1. Pantothenate <=> D-4'-Phosphopantothenate. ATP + Pantothenate <=> ADP + D-4'-Phosphopantothenate (R03018, EC 2.7.1.33). Catalysed by type I pantothenate kinase: coaA (OM418_00960).
2. D-4'-Phosphopantothenate <=> (R)-4'-Phosphopantothenoyl-L-cysteine. CTP + D-4'-Phosphopantothenate + L-Cysteine <=> CMP + Diphosphate + (R)-4'-Phosphopantothenoyl-L-cysteine (R04231, EC 6.3.2.5). Catalysed by phosphopantothenoylcysteine decarboxylase / phosphopantothenate---cysteine ligase: coaBC (OM418_00465).
3. (R)-4'-Phosphopantothenoyl-L-cysteine <=> Pantetheine 4'-phosphate. (R)-4'-Phosphopantothenoyl-L-cysteine <=> Pantetheine 4'-phosphate + CO2 (R03269, EC 4.1.1.36). Catalysed by phosphopantothenoylcysteine decarboxylase / phosphopantothenate---cysteine ligase: coaBC.
4. Pantetheine 4'-phosphate <=> Dephospho-CoA. ATP + Pantetheine 4'-phosphate <=> Diphosphate + Dephospho-CoA (R03035, EC 2.7.7.3). Catalysed by pantetheine-phosphate adenylyltransferase: coaD (OM418_00490).
5. Dephospho-CoA <=> CoA. ATP + Dephospho-CoA <=> ADP + CoA (R00130, EC 2.7.1.24). Catalysed by dephospho-CoA kinase: coaE (OM418_03640).

Biotin biosynthesis, pimeloyl-ACP/CoA => biotin (module M00123, complete in this genome)
1. Pimeloyl-[acyl-carrier protein] <=> 8-Amino-7-oxononanoate. Pimeloyl-[acyl-carrier protein] + L-Alanine <=> 8-Amino-7-oxononanoate + Acyl-carrier protein + CO2 (R10124, EC 2.3.1.47). Catalysed by 8-amino-7-oxononanoate synthase: bioF (OM418_06410).
2. New starting compound: Pimeloyl-CoA <=> 8-Amino-7-oxononanoate. Pimeloyl-CoA + L-Alanine <=> 8-Amino-7-oxononanoate + CoA + CO2 (R03210, EC 2.3.1.47). Catalysed by 8-amino-7-oxononanoate synthase: bioF.
3. 8-Amino-7-oxononanoate <=> 7,8-Diaminononanoate. S-Adenosyl-L-methionine + 8-Amino-7-oxononanoate <=> S-Adenosyl-4-methylthio-2-oxobutanoate + 7,8-Diaminononanoate (R03231, EC 2.6.1.62). Catalysed by adenosylmethionine---8-amino-7-oxononanoate aminotransferase: bioA (OM418_06400).
4. 7,8-Diaminononanoate <=> Dethiobiotin. ATP + 7,8-Diaminononanoate + CO2 <=> ADP + Orthophosphate + Dethiobiotin (R03182, EC 6.3.3.3). Catalysed by dethiobiotin synthetase: bioD (OM418_06420), bioD (OM418_09800).
5. Dethiobiotin <=> Biotin. Dethiobiotin + Sulfur donor + 2 S-Adenosyl-L-methionine + 2 e- + 2 H+ <=> Biotin + 2 L-Methionine + 2 5'-Deoxyadenosine (R01078, EC 2.8.1.6). Catalysed by biotin synthase: bioB (OM418_06405).

Homoprotocatechuate degradation, homoprotocatechuate => 2-oxohept-3-enedioate (module M00533, complete in this genome)
1. 3,4-Dihydroxyphenylacetate <=> 2-Hydroxy-5-carboxymethylmuconate semialdehyde. 3,4-Dihydroxyphenylacetate + Oxygen <=> 2-Hydroxy-5-carboxymethylmuconate semialdehyde (R03303, EC 1.13.11.15). Catalysed by 3,4-dihydroxyphenylacetate 2,3-dioxygenase: hpaD (OM418_02870).
2. 2-Hydroxy-5-carboxymethylmuconate semialdehyde <=> 5-Carboxymethyl-2-hydroxymuconate. 2-Hydroxy-5-carboxymethylmuconate semialdehyde + NAD+ + H2O <=> 5-Carboxymethyl-2-hydroxymuconate + NADH + H+ (R04418, EC 1.2.1.60). Catalysed by 5-carboxymethyl-2-hydroxymuconic-semialdehyde dehydrogenase: hpaE (OM418_02875).
3. 5-Carboxymethyl-2-hydroxymuconate <=> 5-Carboxy-2-oxohept-3-enedioate (R04379, EC 5.3.3.10). Catalysed by 5-carboxymethyl-2-hydroxymuconate isomerase: OM418_02865.
4. 5-Carboxy-2-oxohept-3-enedioate <=> 2-Hydroxyhepta-2,4-dienedioate. 5-Carboxy-2-oxohept-3-enedioate <=> 2-Hydroxyhepta-2,4-dienedioate + CO2 (R04380, EC 4.1.1.68). Catalysed by 5-oxopent-3-ene-1,2,5-tricarboxylate decarboxylase / 2-hydroxyhepta-2,4-diene-1,7-dioate isomerase: hpaG (OM418_02880).
5. 2-Hydroxyhepta-2,4-dienedioate <=> 2-Oxohept-3-enedioate. 2-Oxohept-3-enedioate <=> 2-Hydroxyhepta-2,4-dienedioate (R04134, EC 5.3.3.-). Catalysed by 5-oxopent-3-ene-1,2,5-tricarboxylate decarboxylase / 2-hydroxyhepta-2,4-diene-1,7-dioate isomerase: hpaG.

Ascorbate degradation, ascorbate => D-xylulose-5P (module M00550, complete in this genome)
1. Ascorbate <=> L-Ascorbate 6-phosphate. Protein N(pi)-phospho-L-histidine + Ascorbate <=> Protein histidine + L-Ascorbate 6-phosphate (R07671, EC 2.7.1.194). Catalysed by ascorbate PTS system EIIA or EIIAB component: ulaC (OM418_02125), OM418_15405; ascorbate PTS system EIIB component: ulaB (OM418_02120), OM418_15400; ascorbate PTS system EIIC component: ulaA (OM418_02115), OM418_15395.
2. L-Ascorbate 6-phosphate <=> 3-Dehydro-L-gulonate 6-phosphate. L-Ascorbate 6-phosphate + H2O <=> 3-Dehydro-L-gulonate 6-phosphate (R07677, EC 3.1.1.-). Catalysed by L-ascorbate 6-phosphate lactonase: ulaG (OM418_02110).
3. 3-Dehydro-L-gulonate 6-phosphate <=> L-Xylulose 5-phosphate. 3-Dehydro-L-gulonate 6-phosphate + H+ <=> L-Xylulose 5-phosphate + CO2 (R07125, EC 4.1.1.85). Catalysed by 3-dehydro-L-gulonate-6-phosphate decarboxylase: ulaD (OM418_00720), ulaD (OM418_02130).
4. L-Xylulose 5-phosphate <=> L-Ribulose 5-phosphate. L-Ribulose 5-phosphate <=> L-Xylulose 5-phosphate (R03244, EC 5.1.3.22). Catalysed by L-ribulose-5-phosphate 3-epimerase: OM418_00715, OM418_02135.
5. L-Ribulose 5-phosphate <=> D-Xylulose 5-phosphate (R05850, EC 5.1.3.4). Catalysed by L-ribulose-5-phosphate 4-epimerase: araD (OM418_00710), OM418_02140, araD (OM418_03440).

Galacturonate degradation, bacteria, galacturonate => pyruvate + glyceraldehyde-3P (module M00631, complete in this genome)
1. D-Galacturonate <=> D-Tagaturonate (R01983, EC 5.3.1.12). Catalysed by glucuronate isomerase: uxaC.
2. D-Tagaturonate <=> D-Altronate. D-Altronate + NAD+ <=> D-Tagaturonate + NADH + H+ (R02555, EC 1.1.1.58). Catalysed by tagaturonate reductase: OM418_10995.
3. D-Altronate <=> 2-Dehydro-3-deoxy-D-gluconate. D-Altronate <=> 2-Dehydro-3-deoxy-D-gluconate + H2O (R01540, EC 4.2.1.7). Catalysed by altronate hydrolase: OM418_19285.
4. 2-Dehydro-3-deoxy-D-gluconate <=> 2-Dehydro-3-deoxy-6-phospho-D-gluconate. Reaction R01541 (OM418_00880, OM418_21065), as in step 4 of module M00061.
5. 2-Dehydro-3-deoxy-6-phospho-D-gluconate <=> Pyruvate + D-Glyceraldehyde 3-phosphate. Reaction R05605 (OM418_13330), as in step 5 of module M00061.

Arginine succinyltransferase pathway, arginine => glutamate (module M00879, complete in this genome)
1. L-Arginine <=> N2-Succinyl-L-arginine. Succinyl-CoA + L-Arginine <=> CoA + N2-Succinyl-L-arginine (R00832, EC 2.3.1.109). Catalysed by arginine N-succinyltransferase: astA (OM418_08700).
2. N2-Succinyl-L-arginine <=> N2-Succinyl-L-ornithine. N2-Succinyl-L-arginine + 2 H2O <=> N2-Succinyl-L-ornithine + CO2 + 2 Ammonia (R04189, EC 3.5.3.23). Catalysed by succinylarginine dihydrolase: astB (OM418_08710).
3. N2-Succinyl-L-ornithine <=> N-Succinyl-L-glutamate 5-semialdehyde. N2-Succinyl-L-ornithine + 2-Oxoglutarate <=> N-Succinyl-L-glutamate 5-semialdehyde + L-Glutamate (R04217, EC 2.6.1.81). Catalysed by succinylornithine aminotransferase: OM418_08695.
4. N-Succinyl-L-glutamate 5-semialdehyde <=> N-Succinyl-L-glutamate. N-Succinyl-L-glutamate 5-semialdehyde + NAD+ + H2O <=> N-Succinyl-L-glutamate + NADH + H+ (R05049, EC 1.2.1.71). Catalysed by succinylglutamic semialdehyde dehydrogenase: astD (OM418_08705).
5. N-Succinyl-L-glutamate <=> L-Glutamate. N-Succinyl-L-glutamate + H2O <=> L-Glutamate + Succinate (R00411, EC 3.5.1.96). Catalysed by succinylglutamate desuccinylase: astE (OM418_08715).

Molybdenum cofactor biosynthesis, GTP => molybdenum cofactor (module M00880, complete in this genome)
1. GTP <=> (8S)-3',8-Cyclo-7,8-dihydroguanosine 5'-triphosphate. GTP + S-Adenosyl-L-methionine + Reduced acceptor <=> (8S)-3',8-Cyclo-7,8-dihydroguanosine 5'-triphosphate + 5'-Deoxyadenosine + L-Methionine + Acceptor (R09394, EC 4.1.99.22). Catalysed by GTP 3',8-cyclase: moaA (OM418_06440).
2. (8S)-3',8-Cyclo-7,8-dihydroguanosine 5'-triphosphate <=> Precursor Z. (8S)-3',8-Cyclo-7,8-dihydroguanosine 5'-triphosphate + H2O <=> Precursor Z + Diphosphate (R11372, EC 4.6.1.17). Catalysed by cyclic pyranopterin monophosphate synthase: moaC (OM418_06450).
3. Precursor Z <=> Molybdopterin. Precursor Z + 2 Thiocarboxy-[sulfur-carrier protein] <=> Molybdopterin + 2 Sulfur-carrier protein (R09395, EC 2.8.1.12). Catalysed by molybdopterin synthase catalytic subunit: moaE (OM418_06460).
4. Molybdopterin <=> Adenylated molybdopterin. ATP + Molybdopterin <=> Diphosphate + Adenylated molybdopterin (R09726, EC 2.7.7.75). Catalysed by molybdopterin adenylyltransferase: moaB (OM418_06445); molybdopterin adenylyltransferase: mog (OM418_03275).
5. Adenylated molybdopterin <=> Molybdoenzyme molybdenum cofactor. Adenylated molybdopterin + Molybdate <=> Molybdoenzyme molybdenum cofactor + AMP + H2O (R09735, EC 2.10.1.1). Catalysed by molybdopterin molybdotransferase: moeA (OM418_06725).

Pyrimidine degradation, uracil => 3-hydroxypropanoate (module M00939, complete in this genome)
1. Uracil <=> (Z)-3-Ureidoacrylate peracid. Uracil + Reduced FMN + Oxygen <=> (Z)-3-Ureidoacrylate peracid + FMN (R09936, EC 1.14.99.46). Catalysed by pyrimidine oxygenase: rutA (OM418_07885); flavin reductase: rutF (OM418_07860).
2. (Z)-3-Ureidoacrylate peracid <=> (Z)-3-Peroxyaminoacrylate. (Z)-3-Ureidoacrylate peracid + H2O <=> (Z)-3-Peroxyaminoacrylate + Carbamate (R09947, EC 3.5.1.110). Catalysed by ureidoacrylate peracid hydrolase: rutB (OM418_07880).
3. (Z)-3-Peroxyaminoacrylate <=> Aminoacrylate (R09982). Catalysed by aminoacrylate peracid reductase: rutC (OM418_07875).
4. Aminoacrylate <=> 3-Oxopropanoate. Aminoacrylate + H2O <=> 3-Oxopropanoate + Ammonia (R09983, EC 3.5.1.-). Catalysed by aminoacrylate hydrolase: rutD (OM418_07870).
5. 3-Oxopropanoate <=> 3-Hydroxypropanoate. 3-Hydroxypropanoate + NADP+ <=> 3-Oxopropanoate + NADPH + H+ (R09289, EC 1.1.1.-). Catalysed by 3-hydroxypropanoate dehydrogenase: OM418_07865; 3-hydroxy acid dehydrogenase / malonic semialdehyde reductase: ydfG (OM418_10065).

Adenine ribonucleotide biosynthesis, IMP => ADP,ATP (module M00049, complete in this genome)
1. IMP <=> N6-(1,2-Dicarboxyethyl)-AMP. GTP + IMP + L-Aspartate <=> GDP + Orthophosphate + N6-(1,2-Dicarboxyethyl)-AMP (R01135, EC 6.3.4.4). Catalysed by adenylosuccinate synthase: OM418_02055.
2. N6-(1,2-Dicarboxyethyl)-AMP <=> AMP. N6-(1,2-Dicarboxyethyl)-AMP <=> Fumarate + AMP (R01083, EC 4.3.2.2). Catalysed by adenylosuccinate lyase: purB.
3. AMP <=> ADP. ATP + AMP <=> 2 ADP (R00127, EC 2.7.4.3). Catalysed by adenylate kinase: adk (OM418_05050).
4. ADP <=> ATP. ATP + NDP <=> ADP + Nucleoside triphosphate (R00331, EC 2.7.4.6). Catalysed by nucleoside-diphosphate kinase: ndk.

Polyamine biosynthesis, arginine => agmatine => putrescine => spermidine (module M00133, complete in this genome)
1. L-Arginine <=> Agmatine. L-Arginine <=> Agmatine + CO2 (R00566, EC 4.1.1.19). Catalysed by arginine decarboxylase: speA (OM418_18370).
2. Agmatine <=> Putrescine. Agmatine + H2O <=> Putrescine + Urea (R01157, EC 3.5.3.11). Catalysed by agmatinase: speB (OM418_18335).
3. New starting compound: S-Adenosyl-L-methionine <=> S-Adenosylmethioninamine. Reaction R00178 (speD), as in step 2 of module M00034.
4. S-Adenosylmethioninamine + Putrescine <=> Spermidine. Reaction R01920 (speE), as in step 3 of module M00034.

CMP-KDO biosynthesis, ribulose-5P => CMP-KDO (module M00063, complete in this genome)
1. D-Ribulose 5-phosphate <=> D-Arabinose 5-phosphate. D-Arabinose 5-phosphate <=> D-Ribulose 5-phosphate (R01530, EC 5.3.1.13). Catalysed by arabinose-5-phosphate isomerase: kdsD (OM418_19755).
2. D-Arabinose 5-phosphate <=> 3-Deoxy-D-manno-octulosonate 8-phosphate. 3-Deoxy-D-manno-octulosonate 8-phosphate + Orthophosphate <=> Phosphoenolpyruvate + D-Arabinose 5-phosphate + H2O (R03254, EC 2.5.1.55). Catalysed by 2-dehydro-3-deoxyphosphooctonate aldolase (KDO 8-P synthase): kdsA (OM418_12690).
3. 3-Deoxy-D-manno-octulosonate 8-phosphate <=> 3-Deoxy-D-manno-octulosonate. 3-Deoxy-D-manno-octulosonate 8-phosphate + H2O <=> 3-Deoxy-D-manno-octulosonate + Orthophosphate (R03350, EC 3.1.3.45). Catalysed by 3-deoxy-D-manno-octulosonate 8-phosphate phosphatase (KDO 8-P phosphatase): kdsC (OM418_19760).
4. 3-Deoxy-D-manno-octulosonate <=> CMP-3-deoxy-D-manno-octulosonate. CTP + 3-Deoxy-D-manno-octulosonate <=> Diphosphate + CMP-3-deoxy-D-manno-octulosonate (R03351, EC 2.7.7.38). Catalysed by 3-deoxy-manno-octulosonate cytidylyltransferase (CMP-KDO synthetase): kdsB (OM418_07305).

Histidine degradation, histidine => N-formiminoglutamate => glutamate (module M00045, complete in this genome)
1. L-Histidine <=> Urocanate. L-Histidine <=> Urocanate + Ammonia (R01168, EC 4.3.1.3). Catalysed by histidine ammonia-lyase: hutH (OM418_06390).
2. Urocanate <=> 4-Imidazolone-5-propanoate. 4-Imidazolone-5-propanoate <=> Urocanate + H2O (R02914, EC 4.2.1.49). Catalysed by urocanate hydratase: hutU (OM418_06385).
3. 4-Imidazolone-5-propanoate <=> N-Formimino-L-glutamate. 4-Imidazolone-5-propanoate + H2O <=> N-Formimino-L-glutamate (R02288, EC 3.5.2.7). Catalysed by imidazolonepropionase: hutI (OM418_06370).
